# Biosynthesis of cofactors - Abrus precatorius (Indian licorice) (part 2 of 2)
KEGG pathway aprc01240
Organism: Abrus precatorius (Indian licorice) (Eukaryotes > Plants > Eudicots > Pea family)
Genes are placed on KEGG's reference pathway by orthology. The organism may not use every step.

Lipoic acid biosynthesis, plants and bacteria, octanoyl-ACP => dihydrolipoyl-E2/H (module M00881, complete in this genome):
3. From the substrate of step 1: Octanoyl-[acp] => [Glycine cleavage system H]-N6-octanoyl-L-lysine. Octanoyl-[acp] + Glycine cleavage system H <=> [Glycine cleavage system H]-N6-octanoyl-L-lysine + Acyl-carrier protein (R12428, EC 2.3.1.181). Catalysed by lipoyl(octanoyl) transferase: 113854895; lipoyl(octanoyl) transferase 2: 113873378.
4. [Glycine cleavage system H]-N6-octanoyl-L-lysine => Dihydrolipoylprotein. [Glycine cleavage system H]-N6-octanoyl-L-lysine + [Fe-S] cluster scaffold protein carrying a [4Fe-4S]2+ cluster + 2 S-Adenosyl-L-methionine + 2 Reduced [2Fe-2S] ferredoxin + 8 H+ <=> Dihydrolipoylprotein + [Fe-S] cluster scaffold protein + 2 Hydrogen sulfide + 4 Fe2+ + 2 L-Methionine + 2 5'-Deoxyadenosine + 2 Oxidized [2Fe-2S] ferredoxin (R12424, EC 2.8.1.8). Catalysed by lipoyl synthase: 113854569, 113872607.

Glutathione biosynthesis, glutamate => glutathione (module M00118, complete in this genome):
1. L-Glutamate => gamma-L-Glutamyl-L-cysteine. ATP + L-Glutamate + L-Cysteine <=> ADP + Orthophosphate + gamma-L-Glutamyl-L-cysteine (R00894, EC 6.3.2.2). Catalysed by glutamate---cysteine ligase: 113854610.
2. gamma-L-Glutamyl-L-cysteine => Glutathione. ATP + gamma-L-Glutamyl-L-cysteine + Glycine <=> ADP + Orthophosphate + Glutathione (R00497, EC 6.3.2.3). Catalysed by glutathione synthase: 113863435, 113863436.

Plastoquinone biosynthesis, homogentisate + solanesyl-PP => plastoquinol (module M00933, complete in this genome):
1. Homogentisate + all-trans-Nonaprenyl diphosphate => 2-Methyl-6-solanyl-1,4-benzoquinol. Homogentisate + all-trans-Nonaprenyl diphosphate <=> 2-Methyl-6-solanyl-1,4-benzoquinol + Diphosphate + CO2 (R08782, EC 2.5.1.117). Catalysed by homogentisate solanesyltransferase: 113870943.
2. 2-Methyl-6-solanyl-1,4-benzoquinol => Plastoquinol-9. S-Adenosyl-L-methionine + 2-Methyl-6-solanyl-1,4-benzoquinol <=> S-Adenosyl-L-homocysteine + Plastoquinol-9 (R10709, EC 2.1.1.295). Catalysed by MPBQ/MSBQ methyltransferase: 113871244, 113873393, 113873781.

Pimeloyl-ACP biosynthesis, BioC-BioH pathway, malonyl-ACP => pimeloyl-ACP (module M00572, partly present):
1. Malonyl-[acyl-carrier protein] => Malonyl-[acp] methyl ester. Reaction R09543. No gene is listed for this step.
2. Malonyl-[acp] methyl ester => 3-Ketoglutaryl-[acp] methyl ester. Malonyl-[acp] methyl ester + Malonyl-[acyl-carrier protein] <=> 3-Ketoglutaryl-[acp] methyl ester + CO2 + Acyl-carrier protein (R10115, EC 2.3.1.179). Catalysed by 3-oxoacyl-[acyl-carrier-protein] synthase II: 113855062, 113857741, 113872861, 113874892.
3. 3-Ketoglutaryl-[acp] methyl ester => 3-Hydroxyglutaryl-[acp] methyl ester. 3-Ketoglutaryl-[acp] methyl ester + NADPH + H+ <=> 3-Hydroxyglutaryl-[acp] methyl ester + NADP+ (R10116, EC 1.1.1.100). Catalysed by 3-oxoacyl-[acyl-carrier protein] reductase: 113848948, 113855842, 113862884, 113867850, 113869358.
4. 3-Hydroxyglutaryl-[acp] methyl ester => Enoylglutaryl-[acp] methyl ester. 3-Hydroxyglutaryl-[acp] methyl ester <=> Enoylglutaryl-[acp] methyl ester + H2O (R10117, EC 4.2.1.59). Catalysed by 3-hydroxyacyl-[acyl-carrier-protein] dehydratase: 113845955, 113857463.
5. Enoylglutaryl-[acp] methyl ester => Glutaryl-[acp] methyl ester. Enoylglutaryl-[acp] methyl ester + NADPH + H+ <=> Glutaryl-[acp] methyl ester + NADP+ (R10118, EC 1.3.1.10). Catalysed by enoyl-[acyl-carrier protein] reductase I: 113849776, 113864978.
6. Glutaryl-[acp] methyl ester => 3-Ketopimeloyl-[acp] methyl ester. Glutaryl-[acp] methyl ester + Malonyl-[acyl-carrier protein] <=> 3-Ketopimeloyl-[acp] methyl ester + CO2 + Acyl-carrier protein (R10119, EC 2.3.1.179). Catalysed by 3-oxoacyl-[acyl-carrier-protein] synthase II: 113855062, 113857741, 113872861, 113874892.
7. 3-Ketopimeloyl-[acp] methyl ester => 3-Hydroxypimeloyl-[acp] methyl ester. 3-Ketopimeloyl-[acp] methyl ester + NADPH + H+ <=> 3-Hydroxypimeloyl-[acp] methyl ester + NADP+ (R10120, EC 1.1.1.100). Catalysed by 3-oxoacyl-[acyl-carrier protein] reductase: 113848948, 113855842, 113862884, 113867850, 113869358.
8. 3-Hydroxypimeloyl-[acp] methyl ester => Enoylpimeloyl-[acp] methyl ester. 3-Hydroxypimeloyl-[acp] methyl ester <=> Enoylpimeloyl-[acp] methyl ester + H2O (R10121, EC 4.2.1.59). Catalysed by 3-hydroxyacyl-[acyl-carrier-protein] dehydratase: 113845955, 113857463.
9. Enoylpimeloyl-[acp] methyl ester => Pimeloyl-[acyl-carrier protein] methyl ester. Enoylpimeloyl-[acp] methyl ester + NADPH + H+ <=> Pimeloyl-[acyl-carrier protein] methyl ester + NADP+ (R10122, EC 1.3.1.10). Catalysed by enoyl-[acyl-carrier protein] reductase I: 113849776, 113864978.
10. Pimeloyl-[acyl-carrier protein] methyl ester => Pimeloyl-[acyl-carrier protein]. Reaction R09725. No gene is listed for this step.

Heme biosynthesis, bacteria, glutamyl-tRNA => coproporphyrin III => heme (module M00926, partly present):
1. L-Glutamyl-tRNA(Glu) => (S)-4-Amino-5-oxopentanoate. Reaction R04109 (113846458, 113849761, 113858557, 113864719), as in step 2 of module M00121.
2. (S)-4-Amino-5-oxopentanoate => 5-Aminolevulinate. Reaction R02272 (113847744, 113865857), as in step 3 of module M00121.
3. 5-Aminolevulinate => Porphobilinogen. Reaction R00036 (113867513), as in step 4 of module M00121.
4. Porphobilinogen => Hydroxymethylbilane. Reaction R00084 (113868815, 113869593), as in step 5 of module M00121.
5. Hydroxymethylbilane => Uroporphyrinogen III. Reaction R03165 (113864353), as in step 6 of module M00121.
6. Uroporphyrinogen III => Coproporphyrinogen III. Reaction R03197 (113849670, 113854608), as in step 7 of module M00121.
7. Coproporphyrinogen III => Coproporphyrin III. Coproporphyrinogen III + 3 Oxygen <=> Coproporphyrin III + 3 Hydrogen peroxide (R04178, EC 1.3.3.15). Catalysed by protoporphyrinogen/coproporphyrinogen III oxidase: 113862808, 113872076.
8. Coproporphyrin III => Fe-coproporphyrin III. Fe-coproporphyrin III + 2 H+ <=> Coproporphyrin III + Fe2+ (R11329, EC 4.99.1.9). Catalysed by protoporphyrin/coproporphyrin ferrochelatase: 113854015, 113863936, 113866358, 113869161.
9. Fe-coproporphyrin III => Heme. Reaction R11522. No gene is listed for this step.

Siroheme biosynthesis, glutamyl-tRNA => siroheme (module M00846, partly present):
1. L-Glutamyl-tRNA(Glu) => (S)-4-Amino-5-oxopentanoate. Reaction R04109 (113846458, 113849761, 113858557, 113864719), as in step 2 of module M00121.
2. (S)-4-Amino-5-oxopentanoate => 5-Aminolevulinate. Reaction R02272 (113847744, 113865857), as in step 3 of module M00121.
3. 5-Aminolevulinate => Porphobilinogen. Reaction R00036 (113867513), as in step 4 of module M00121.
4. Porphobilinogen => Hydroxymethylbilane. Reaction R00084 (113868815, 113869593), as in step 5 of module M00121.
5. Hydroxymethylbilane => Uroporphyrinogen III. Reaction R03165 (113864353), as in step 6 of module M00121.
6. Uroporphyrinogen III => Precorrin 2. 2 S-Adenosyl-L-methionine + Uroporphyrinogen III <=> 2 S-Adenosyl-L-homocysteine + Precorrin 2 (R03194, EC 2.1.1.107). Catalysed by uroporphyrin-III C-methyltransferase: 113854061.
7. Precorrin 2 => Sirohydrochlorin. Reaction R03947. No gene is listed for this step.
8. Sirohydrochlorin => Siroheme. Siroheme + 2 H+ <=> Fe2+ + Sirohydrochlorin (R02864, EC 4.99.1.4). Catalysed by sirohydrochlorin ferrochelatase: 113867821.

Ubiquinone biosynthesis, eukaryotes, 4-hydroxybenzoate + polyprenyl-PP => ubiquinone (module M00128, partly present):
1. 4-Hydroxybenzoate + all-trans-Polyprenyl diphosphate => 4-Hydroxy-3-polyprenylbenzoate. all-trans-Polyprenyl diphosphate + 4-Hydroxybenzoate <=> 4-Hydroxy-3-polyprenylbenzoate + Diphosphate (R05000, EC 2.5.1.39). Catalysed by 4-hydroxybenzoate polyprenyltransferase: 113861491.
2. 4-Hydroxy-3-polyprenylbenzoate => 3,4-Dihydroxy-5-polyprenylbenzoate. 4-Hydroxy-3-polyprenylbenzoate + 2 Reduced [2Fe-2S] ferredoxin + Oxygen + 2 H+ <=> 3,4-Dihydroxy-5-polyprenylbenzoate + 2 Oxidized [2Fe-2S] ferredoxin + H2O (R08770, EC 1.14.15.45). Catalysed by 4-hydroxy-3-polyprenylbenzoate 5-hydroxylase / 2-methoxy-6-polyprenylphenol 4-hydroxylase: 113849204.
3. 3,4-Dihydroxy-5-polyprenylbenzoate => 3-Methoxy-4-hydroxy-5-polyprenylbenzoate. 3,4-Dihydroxy-5-polyprenylbenzoate + S-Adenosyl-L-methionine <=> 3-Methoxy-4-hydroxy-5-polyprenylbenzoate + S-Adenosyl-L-homocysteine (R08771, EC 2.1.1.114). Catalysed by polyprenyldihydroxybenzoate methyltransferase / 3-demethylubiquinol 3-O-methyltransferase: 113848185.
4. 3-Methoxy-4-hydroxy-5-polyprenylbenzoate => 2-Polyprenyl-6-methoxyphenol. 3-Methoxy-4-hydroxy-5-polyprenylbenzoate <=> 2-Polyprenyl-6-methoxyphenol + CO2 (R08772, EC 4.1.1.130). Catalysed by 4-hydroxy-3-methoxy-5-polyprenylbenzoate decarboxylase: 113869927.
5. 2-Polyprenyl-6-methoxyphenol => 2-Methoxy-6-all-trans-polyprenyl-1,4-benzoquinol. 2-Polyprenyl-6-methoxyphenol + 2 Reduced [2Fe-2S] ferredoxin + Oxygen + 2 H+ <=> 2-Methoxy-6-all-trans-polyprenyl-1,4-benzoquinol + 2 Oxidized [2Fe-2S] ferredoxin + H2O (R13426, EC 1.14.15.46). Catalysed by 4-hydroxy-3-polyprenylbenzoate 5-hydroxylase / 2-methoxy-6-polyprenylphenol 4-hydroxylase: 113849204.
6. 2-Methoxy-6-all-trans-polyprenyl-1,4-benzoquinol => 5-Methoxy-2-methyl-3-(all-trans-polyprenyl)benzene-1,4-diol. S-Adenosyl-L-methionine + 2-Methoxy-6-all-trans-polyprenyl-1,4-benzoquinol <=> S-Adenosyl-L-homocysteine + 5-Methoxy-2-methyl-3-(all-trans-polyprenyl)benzene-1,4-diol (R09737, EC 2.1.1.201). Catalysed by 2-methoxy-6-polyprenyl-1,4-benzoquinol methylase: 113857247.
7. 5-Methoxy-2-methyl-3-(all-trans-polyprenyl)benzene-1,4-diol => 2-Polyprenyl-3-methyl-6-methoxy-1,4-benzoquinone. Reaction R13456. No gene is listed for this step.
8. 2-Polyprenyl-3-methyl-6-methoxy-1,4-benzoquinone => 2-Polyprenyl-3-methyl-5-hydroxy-6-methoxy-1,4-benzoquinone. Reaction R13408. No gene is listed for this step.
9. 2-Polyprenyl-3-methyl-5-hydroxy-6-methoxy-1,4-benzoquinone => Ubiquinone. 2-Polyprenyl-3-methyl-5-hydroxy-6-methoxy-1,4-benzoquinone + S-Adenosyl-L-methionine <=> Ubiquinone + S-Adenosyl-L-homocysteine (R08781, EC 2.1.1.64). Catalysed by polyprenyldihydroxybenzoate methyltransferase / 3-demethylubiquinol 3-O-methyltransferase: 113848185.

Ascorbate biosynthesis, animals, glucose-1P => ascorbate (module M00129, partly present):
1. D-Glucose 1-phosphate => UDP-glucose. UTP + D-Glucose 1-phosphate <=> Diphosphate + UDP-glucose (R00289, EC 2.7.7.9). Catalysed by UTP--glucose-1-phosphate uridylyltransferase: 113845858, 113849493, 113864693.
2. UDP-glucose => UDP-glucuronate. UDP-glucose + H2O + 2 NAD+ <=> UDP-glucuronate + 2 NADH + 2 H+ (R00286, EC 1.1.1.22). Catalysed by UDPglucose 6-dehydrogenase: 113846650, 113858243, 113862721, 113867089, 113868600.
3. UDP-glucuronate => beta-D-Glucuronoside. Reaction R01383. No gene is listed for this step.
4. beta-D-Glucuronoside => D-Glucuronate. Reaction R01478. No gene is listed for this step.
5. D-Glucuronate => L-Gulonate. L-Gulonate + NADP+ <=> D-Glucuronate + NADPH + H+ (R01481, EC 1.1.1.2). Catalysed by alcohol dehydrogenase (NADP+): 113849306, 113849389, 113860153, 113862633, 113862958, 113863816.
6. L-Gulonate => L-Gulono-1,4-lactone. Reaction R02933. No gene is listed for this step.
7. L-Gulono-1,4-lactone => Ascorbate. L-Gulono-1,4-lactone + Oxygen <=> L-xylo-Hexulonolactone + Hydrogen peroxide (R03184, EC 1.1.3.8). Catalysed by L-gulonolactone oxidase: 113847457, 113851070, 113862093, 113863005. Then: Ascorbate <=> L-xylo-Hexulonolactone (R00647). Non-enzymatic. Alternatively: L-Gulono-1,4-lactone + Oxygen <=> Ascorbate + Hydrogen peroxide (R10053, EC 1.1.3.8). Catalysed by L-gulonolactone oxidase: 113847457, 113851070, 113862093, 113863005.

Molybdenum cofactor biosynthesis, GTP => molybdenum cofactor (module M00880, partly present):
1. GTP => (8S)-3',8-Cyclo-7,8-dihydroguanosine 5'-triphosphate. GTP + S-Adenosyl-L-methionine + Reduced acceptor <=> (8S)-3',8-Cyclo-7,8-dihydroguanosine 5'-triphosphate + 5'-Deoxyadenosine + L-Methionine + Acceptor (R09394, EC 4.1.99.22). Catalysed by GTP 3',8-cyclase: 113854890.
2. (8S)-3',8-Cyclo-7,8-dihydroguanosine 5'-triphosphate => Precursor Z. (8S)-3',8-Cyclo-7,8-dihydroguanosine 5'-triphosphate + H2O <=> Precursor Z + Diphosphate (R11372, EC 4.6.1.17). Catalysed by cyclic pyranopterin monophosphate synthase: 113872524.
3. Precursor Z => Molybdopterin. Reaction R09395. No gene is listed for this step.
4. Molybdopterin => Adenylated molybdopterin. ATP + Molybdopterin <=> Diphosphate + Adenylated molybdopterin (R09726, EC 2.7.7.75). Catalysed by gephyrin: 113846429.
5. Adenylated molybdopterin => Molybdoenzyme molybdenum cofactor. Adenylated molybdopterin + Molybdate <=> Molybdoenzyme molybdenum cofactor + AMP + H2O (R09735, EC 2.10.1.1). Catalysed by gephyrin: 113846429.

Pantothenate biosynthesis, valine/L-aspartate => pantothenate (module M00119, partly present):
1. L-Valine <=> 3-Methyl-2-oxobutanoic acid. L-Valine + 2-Oxoglutarate <=> 3-Methyl-2-oxobutanoic acid + L-Glutamate (R01214, EC 2.6.1.42). Catalysed by branched-chain amino acid aminotransferase: 113858401, 113858581, 113859927, 113865197, 113868885.
2. 3-Methyl-2-oxobutanoic acid => 2-Dehydropantoate. 5,10-Methylenetetrahydrofolate + 3-Methyl-2-oxobutanoic acid + H2O <=> Tetrahydrofolate + 2-Dehydropantoate (R01226, EC 2.1.2.11). Catalysed by 3-methyl-2-oxobutanoate hydroxymethyltransferase: 113850422, 113851094.
3. 2-Dehydropantoate => (R)-Pantoate. Reaction R02472. No gene is listed for this step.
4. New starting compound: L-Aspartate => beta-Alanine. Reaction R00489. No gene is listed for this step.
5. (R)-Pantoate + beta-Alanine => Pantothenate. ATP + (R)-Pantoate + beta-Alanine <=> AMP + Diphosphate + Pantothenate (R02473, EC 6.3.2.1). Catalysed by pantoate--beta-alanine ligase: 113863369.

C1-unit interconversion, prokaryotes (module M00140, partly present):
1. Tetrahydrofolate => 5,10-Methylenetetrahydrofolate. 5,10-Methylenetetrahydrofolate + Glycine + H2O <=> Tetrahydrofolate + L-Serine (R00945, EC 2.1.2.1). Catalysed by glycine hydroxymethyltransferase: 113846614, 113848060, 113849537, 113853888, 113858533, 113863740, 113871645.
2. 5,10-Methylenetetrahydrofolate <=> 5,10-Methenyltetrahydrofolate. Reaction R01220. No gene is listed for this step.
3. 5,10-Methenyltetrahydrofolate <=> 10-Formyltetrahydrofolate. Reaction R01655. No gene is listed for this step.
4. 10-Formyltetrahydrofolate => Tetrahydrofolate. Tetrahydrofolate + Formate + ATP <=> ADP + Orthophosphate + 10-Formyltetrahydrofolate (R00943, EC 6.3.4.3). Catalysed by formate--tetrahydrofolate ligase: 113871313.

Further reactions:
2-Oxo-3-hydroxy-4-phosphobutanoate <=> O-Phospho-4-hydroxy-L-threonine. O-Phospho-4-hydroxy-L-threonine + 2-Oxoglutarate <=> 2-Oxo-3-hydroxy-4-phosphobutanoate + L-Glutamate (R05085, EC 2.6.1.52). Catalysed by phosphoserine aminotransferase: 113859186, 113869202.
Pyridoxine phosphate => Pyridoxal phosphate. Pyridoxine phosphate + Oxygen <=> Hydrogen peroxide + Pyridoxal phosphate (R00278, EC 1.4.3.5). Catalysed by pyridoxamine 5'-phosphate oxidase: 113849639.
L-Glutamine => Carbamoyl phosphate. 2 ATP + L-Glutamine + HCO3- + H2O <=> 2 ADP + Orthophosphate + L-Glutamate + Carbamoyl phosphate (R00575, EC 6.3.5.5). Catalysed by carbamoyl-phosphate synthase large subunit: 113853936; carbamoyl-phosphate synthase small subunit: 113869693.
Carbamoyl phosphate => N-Carbamoyl-L-aspartate. Carbamoyl phosphate + L-Aspartate <=> Orthophosphate + N-Carbamoyl-L-aspartate (R01397, EC 2.1.3.2). Catalysed by aspartate carbamoyltransferase catalytic subunit: 113847462, 113858291.
N-Carbamoyl-L-aspartate => (S)-Dihydroorotate. (S)-Dihydroorotate + H2O <=> N-Carbamoyl-L-aspartate (R01993, EC 3.5.2.3). Catalysed by dihydroorotase: 113858942.
(S)-Dihydroorotate => Orotate. (S)-Dihydroorotate + Quinone <=> Orotate + Hydroquinone (R01868, EC 1.3.5.2). Catalysed by dihydroorotate dehydrogenase: 113869690, 113873122.
Orotate + 5-Phospho-alpha-D-ribose 1-diphosphate => Orotidine 5'-phosphate. Orotidine 5'-phosphate + Diphosphate <=> Orotate + 5-Phospho-alpha-D-ribose 1-diphosphate (R01870, EC 2.4.2.10). Catalysed by uridine monophosphate synthetase: 113853718, 113865437.
Orotidine 5'-phosphate => UMP. Orotidine 5'-phosphate <=> UMP + CO2 (R00965, EC 4.1.1.23). Catalysed by uridine monophosphate synthetase: 113853718, 113865437.
3-Aminopropanal => beta-Alanine. 3-Aminopropanal + NAD+ + H2O <=> beta-Alanine + NADH + H+ (R00904, EC 1.2.1.3). Catalysed by aldehyde dehydrogenase (NAD+): 113846165, 113849627, 113852533, 113853137, 113854044, 113857715, 113858445, 113865157, 113868887.
8-Amino-7-(carboxyamino)nonanoate => Dethiobiotin. 8-Amino-7-(carboxyamino)nonanoate + ATP <=> Dethiobiotin + ADP + Orthophosphate (R12934, EC 6.3.3.3). Catalysed by bifunctional dethiobiotin synthetase / spermidine---8-amino-7-oxononanoate transaminase: 113847062.
D-Ribose 5-phosphate + D-Glyceraldehyde 3-phosphate + L-Glutamine => Pyridoxal phosphate. D-Ribose 5-phosphate + D-Glyceraldehyde 3-phosphate + L-Glutamine <=> Pyridoxal phosphate + L-Glutamate + 3 H2O + Orthophosphate (R10089, EC 4.3.3.6). Catalysed by pyridoxal 5'-phosphate synthase pdxS subunit: 113847965, 113857106; pyridoxal 5'-phosphate synthase pdxT subunit: 113849133.
Chorismate => 4-Amino-4-deoxychorismate. Chorismate + L-Glutamine <=> 4-Amino-4-deoxychorismate + L-Glutamate (R01716, EC 2.6.1.85). Catalysed by para-aminobenzoate synthetase: 113871137.
4-Amino-4-deoxychorismate => 4-Aminobenzoate. 4-Amino-4-deoxychorismate <=> 4-Aminobenzoate + Pyruvate (R05553, EC 4.1.3.38). Catalysed by 4-amino-4-deoxychorismate lyase: 113848460, 113855050.
Phylloquinone => Phylloquinol. Phylloquinone + NADH + H+ <=> Phylloquinol + NAD+ (R03816, EC 1.6.5.2). Catalysed by NAD(P)H dehydrogenase (quinone): 113846727, 113854278, 113857725, 113864732, 113864944, 113865881, 113868669, 113869052.
Heme => Heme O. Heme + H2O + trans,trans-Farnesyl diphosphate <=> Heme O + Diphosphate (R07411, EC 2.5.1.141). Catalysed by heme o synthase: 113872669.
Heme O => Heme A. Heme O + H2O + 2 Acceptor <=> Heme A + 2 Reduced acceptor (R07412, EC 1.17.99.9). Catalysed by heme a synthase: 113854099.
GTP => 7,8-Dihydroneopterin 3'-triphosphate. GTP + H2O <=> 7,8-Dihydroneopterin 3'-triphosphate + Formate (R00424, EC 3.5.4.16). Catalysed by GTP cyclohydrolase IA: 113849214, 113849736, 113850740.
4-Methyl-5-(2-phosphooxyethyl)thiazole + 4-Amino-5-hydroxymethyl-2-methylpyrimidine diphosphate => Thiamin monophosphate. 4-Amino-5-hydroxymethyl-2-methylpyrimidine diphosphate + 4-Methyl-5-(2-phosphooxyethyl)thiazole <=> Diphosphate + Thiamin monophosphate (R03223, EC 2.5.1.3). Catalysed by hydroxymethylpyrimidine kinase / phosphomethylpyrimidine kinase / thiamine-phosphate diphosphorylase: 113850284.
Menaquinone => Menaquinol. Menaquinone + H+ + NADH <=> Menaquinol + NAD+ (R02964, EC 1.6.5.2). Catalysed by NAD(P)H dehydrogenase (quinone): 113846727, 113854278, 113857725, 113864732, 113864944, 113865881, 113868669, 113869052.
NAD+ => NADP+. ATP + NAD+ <=> ADP + NADP+ (R00104, EC 2.7.1.23). Catalysed by NAD+ kinase: 113852869, 113855388, 113864740, 113874098.
Dihydrofolate <=> Folate. Dihydrofolate + NAD+ <=> Folate + NADH + H+ (R02235, EC 1.5.1.3). Catalysed by dihydrofolate reductase / thymidylate synthase: 113864394, 113864826.
Folate => Tetrahydrofolate. Tetrahydrofolate + 2 NAD+ <=> Folate + 2 NADH + 2 H+ (R00937, EC 1.5.1.3). Catalysed by dihydrofolate reductase / thymidylate synthase: 113864394, 113864826.
Tetrahydrofolate <=> THF-L-glutamate. ATP + Tetrahydrofolate + L-Glutamate <=> ADP + Orthophosphate + THF-L-glutamate (R00942, EC 6.3.2.17). Catalysed by folylpolyglutamate synthase: 113845835, 113849208, 113873601.
Folate => Tetrahydrofolate. Tetrahydrofolate + 2 NADP+ <=> Folate + 2 NADPH + 2 H+ (R00940, EC 1.5.1.3). Catalysed by dihydrofolate reductase / thymidylate synthase: 113864394, 113864826.
Dihydrofolate <=> Folate. Dihydrofolate + NADP+ <=> Folate + NADPH + H+ (R02236, EC 1.5.1.3). Catalysed by dihydrofolate reductase / thymidylate synthase: 113864394, 113864826.
UDP-glucuronate <=> UDP-D-galacturonate (R01385, EC 5.1.3.6). Catalysed by UDP-glucuronate 4-epimerase: 113846282, 113849052, 113849118, 113849752, 113864932, 113869128.
4-Amino-5-hydroxymethyl-2-methylpyrimidine => 4-Amino-2-methyl-5-(phosphooxymethyl)pyrimidine. ATP + 4-Amino-5-hydroxymethyl-2-methylpyrimidine <=> ADP + 4-Amino-2-methyl-5-(phosphooxymethyl)pyrimidine (R03471, EC 2.7.1.49). Catalysed by hydroxymethylpyrimidine kinase / phosphomethylpyrimidine kinase / thiamine-phosphate diphosphorylase: 113850284.
5-(2-Hydroxyethyl)-4-methylthiazole => 4-Methyl-5-(2-phosphooxyethyl)thiazole. ATP + 5-(2-Hydroxyethyl)-4-methylthiazole <=> ADP + 4-Methyl-5-(2-phosphooxyethyl)thiazole (R04448, EC 2.7.1.50). Catalysed by hydroxyethylthiazole kinase: 113873075.
Enzyme N6-(dihydrolipoyl)lysine <=> Enzyme N6-(lipoyl)lysine. Enzyme N6-(dihydrolipoyl)lysine + NAD+ <=> Enzyme N6-(lipoyl)lysine + NADH + H+ (R07618, EC 1.8.1.4). Catalysed by dihydrolipoyl dehydrogenase: 113847044, 113847447, 113852947.
Pyridoxal <=> Pyridoxal phosphate. Pyridoxal phosphate + H2O <=> Pyridoxal + Orthophosphate (R00173, EC 3.1.3.74). Catalysed by pyridoxal phosphate phosphatase PHOSPHO2: 113849202, 113850235, 113855007, 113855452, 113856002.
Pyridoxal <=> Pyridoxal phosphate. ATP + Pyridoxal <=> ADP + Pyridoxal phosphate (R00174, EC 2.7.1.35). Catalysed by pyridoxine kinase: 113850189.
L-Methionine => S-Adenosyl-L-methionine. Orthophosphate + Diphosphate + S-Adenosyl-L-methionine <=> ATP + L-Methionine + H2O (R00177, EC 2.5.1.6). Catalysed by S-adenosylmethionine synthetase: 113846318, 113861067, 113863044, 113863966, 113869613, 113870938, 113873733.
Nicotinate => Nicotinate D-ribonucleotide. Nicotinate D-ribonucleotide + Diphosphate + ADP + Orthophosphate <=> Nicotinate + 5-Phospho-alpha-D-ribose 1-diphosphate + ATP + H2O + H+ (R01724, EC 6.3.4.21). Catalysed by nicotinate phosphoribosyltransferase: 113857421, 113869736.
Pyridoxine <=> Pyridoxine phosphate. ATP + Pyridoxine <=> ADP + Pyridoxine phosphate (R01909, EC 2.7.1.35). Catalysed by pyridoxine kinase: 113850189.
Pyridoxine <=> Pyridoxine phosphate. Pyridoxine + Orthophosphate <=> Pyridoxine phosphate + H2O (R01911, EC 3.1.3.74). Catalysed by pyridoxal phosphate phosphatase PHOSPHO2: 113849202, 113850235, 113855007, 113855452, 113856002.
3-(4-Hydroxyphenyl)pyruvate => Homogentisate. 3-(4-Hydroxyphenyl)pyruvate + Oxygen <=> Homogentisate + CO2 (R02521, EC 1.13.11.27). Catalysed by 4-hydroxyphenylpyruvate dioxygenase: 113874106.
L-Cysteine => [Enzyme]-S-sulfanylcysteine. [Enzyme]-cysteine + L-Cysteine <=> [Enzyme]-S-sulfanylcysteine + L-Alanine (R07460, EC 2.8.1.7). Catalysed by cysteine desulfurase: 113868636.
Retinol <=> Retinal. Retinol + NADP+ <=> Retinal + NADPH + H+ (R08379, EC 1.1.1.300). Catalysed by retinol dehydrogenase 12: 113860614.
THF-polyglutamate <=> THF-polyglutamate. ATP + THF-polyglutamate(n) + L-Glutamate <=> ADP + Orthophosphate + THF-polyglutamate(n+1) (R04241, EC 6.3.2.17). Catalysed by folylpolyglutamate synthase: 113845835, 113849208, 113873601.
THF-polyglutamate => Tetrahydrofolate. THF-polyglutamate + (n-1) H2O <=> Tetrahydrofolate + (n-1) L-Glutamate (R04242, EC 3.4.19.9). Catalysed by gamma-glutamyl hydrolase: 113853566.

Modules complete in this genome:
Tocopherol/tocotorienol biosynthesis, homogentisate + phytyl/geranylgeranyl-PP => tocopherol/tocotorienol (M00112)
Riboflavin biosynthesis, plants and bacteria, GTP => riboflavin/FMN/FAD (M00125)
Tetrahydrofolate biosynthesis, GTP => THF (M00126)
Adenine ribonucleotide biosynthesis, IMP => ADP,ATP (M00049)
Pyrimidine ribonucleotide biosynthesis, UMP => UDP/UTP,CDP/CTP (M00052)
Ascorbate biosynthesis, plants, fructose-6P => ascorbate (M00114)
NAD biosynthesis, aspartate => quinolinate => NAD (M00115)
Glutathione biosynthesis, glutamate => glutathione (M00118)
Coenzyme A biosynthesis, pantothenate => CoA (M00120)
Heme biosynthesis, plants and bacteria, glutamate => heme (M00121)
Biotin biosynthesis, pimeloyl-ACP/CoA => biotin (M00123)
Lipoic acid biosynthesis, plants and bacteria, octanoyl-ACP => dihydrolipoyl-E2/H (M00881)
Lipoic acid biosynthesis, eukaryotes, octanoyl-ACP => dihydrolipoyl-H (M00882)
Phylloquinone biosynthesis, chorismate (+ phytyl-PP) => phylloquinol (M00932)
Plastoquinone biosynthesis, homogentisate + solanesyl-PP => plastoquinol (M00933)
Pyridoxal phosphate biosynthesis, R5P + glyceraldehyde-3P + glutamine => pyridoxal-P (M00916)
Thiamine biosynthesis, plants, AIR (+ NAD+) => TMP/thiamine/TPP (M00897)
